AGORA2 Cutibacterium acnes FZ1 2 0: Fatty acid synthesis
Organism: Cutibacterium acnes FZ1 2 0
117 reactions and 10 genes.

reaction | equation | compartment | EC | gene rule | PMID
2-methylpropionyl-ACPmalonyl-[acyl-carrier-protein] C-acyltransferase (decarboxylating) | 2-methylpropionyl-ACP,isobutyryl-ACP + H+ + Malonyl-[acyl-carrier protein] -> 4-methyl-3-oxo-pentanoyl-ACP + acyl carrier protein + CO2 | cytosol | 2.3.1.41 | TIA1EST31_RS06285 and TIA1EST31_RS06275 | -
4-methyl-3-oxo-pentanoyl-ACPNADP+ oxidoreductase | 4-methyl-3-oxo-pentanoyl-ACP + H+ + NADPH <-> 4-methyl-3-hydroxy-pentanoyl-ACP + NADP+ | cytosol | 1.1.1.100 | TIA1EST31_RS03580 or TIA1EST31_RS10135 or TIA1EST31_RS02435 | -
3-methylbutanoyl-ACPmalonyl-[acyl-carrier-protein] C-acyltransferase (decarboxylating) | 3-methylbutanoyl-ACP,isovaleryl-ACP + H+ + Malonyl-[acyl-carrier protein] -> 5-methyl-3-oxo-hexanoyl-ACP + acyl carrier protein + CO2 | cytosol | 2.3.1.41 | TIA1EST31_RS06285 and TIA1EST31_RS06275 | -
5-methyl-3-oxo-hexanoyl-ACPNADP+ oxidoreductase | 5-methyl-3-oxo-hexanoyl-ACP + H+ + NADPH <-> 5-methyl-3-hydroxy-hexanoyl-ACP + NADP+ | cytosol | 1.1.1.100 | TIA1EST31_RS10135 or TIA1EST31_RS03580 or TIA1EST31_RS02435 | -
5-methyl-3-hydroxy-hexanoyl-ACP hydro-lyase | 5-methyl-3-hydroxy-hexanoyl-ACP -> 5-methyl-trans-hex-2-enoyl-ACP + H2O | cytosol | 4.2.1.59 | - | -
5-methyl-trans-hex-2-enoyl-ACPNAD+ oxidoreductase (A-specific) | 5-methyl-trans-hex-2-enoyl-ACP + H+ + NADH -> 5-methyl-hexanoyl-ACP + NAD+ | cytosol | 1.3.1.9 | TIA1EST31_RS03585 | -
5-methyl-hexanoyl-ACPmalonyl-[acyl-carrier-protein] C-acyltransferase (decarboxylating) | 5-methyl-hexanoyl-ACP + H+ + Malonyl-[acyl-carrier protein] -> 7-methyl-3-oxo-octanoyl-ACP + acyl carrier protein + CO2 | cytosol | 2.3.1.41 | TIA1EST31_RS06285 and TIA1EST31_RS06275 | -
7-methyl-3-oxo-octanoyl-ACPNADP+ oxidoreductase | 7-methyl-3-oxo-octanoyl-ACP + H+ + NADPH <-> 7-methyl-3-hydroxy-octanoyl-ACP + NADP+ | cytosol | 1.1.1.100 | TIA1EST31_RS03580 or TIA1EST31_RS10135 or TIA1EST31_RS02435 | -
7-methyl-3-hydroxy-octanoyl-ACP hydro-lyase | 7-methyl-3-hydroxy-octanoyl-ACP -> 7-methyl-trans-oct-2-enoyl-ACP + H2O | cytosol | 4.2.1.59 | - | -
7-methyl-trans-oct-2-enoyl-ACPNAD+ oxidoreductase (A-specific) | 7-methyl-trans-oct-2-enoyl-ACP + H+ + NADH -> 7-methyl-octanoyl-ACP + NAD+ | cytosol | 1.3.1.9 | TIA1EST31_RS03585 | -
7-methyl-octanoyl-ACPmalonyl-[acyl-carrier-protein] C-acyltransferase (decarboxylating) | 7-methyl-octanoyl-ACP + H+ + Malonyl-[acyl-carrier protein] -> 9-methyl-3-oxo-decanoyl-ACP + acyl carrier protein + CO2 | cytosol | 2.3.1.41 | TIA1EST31_RS06275 and TIA1EST31_RS06285 | -
9-methyl-3-oxo-decanoyl-ACPNADP+ oxidoreductase | 9-methyl-3-oxo-decanoyl-ACP + H+ + NADPH <-> 9-methyl-3-hydroxy-decanoyl-ACP + NADP+ | cytosol | 1.1.1.100 | TIA1EST31_RS02435 or TIA1EST31_RS10135 or TIA1EST31_RS03580 | -
9-methyl-3-hydroxy-decanoyl-ACP hydro-lyase | 9-methyl-3-hydroxy-decanoyl-ACP -> 9-methyl-trans-dec-2-enoyl-ACP + H2O | cytosol | 4.2.1.59 | - | -
9-methyl-trans-dec-2-enoyl-ACPNAD+ oxidoreductase (A-specific) | 9-methyl-trans-dec-2-enoyl-ACP + H+ + NADH -> 9-methyl-decanoyl-ACP + NAD+ | cytosol | 1.3.1.9 | TIA1EST31_RS03585 | -
9-methyl-decanoyl-ACPmalonyl-[acyl-carrier-protein] C-acyltransferase (decarboxylating) | 9-methyl-decanoyl-ACP + H+ + Malonyl-[acyl-carrier protein] -> 11-methyl-3-oxo-dodecanoyl-ACP + acyl carrier protein + CO2 | cytosol | 2.3.1.41 | TIA1EST31_RS06285 and TIA1EST31_RS06275 | -
11-methyl-3-oxo-dodecanoyl-ACPNADP+ oxidoreductase | 11-methyl-3-oxo-dodecanoyl-ACP + H+ + NADPH <-> 11-methyl-3-hydroxy-dodecanoyl-ACP + NADP+ | cytosol | 1.1.1.100 | TIA1EST31_RS10135 or TIA1EST31_RS03580 or TIA1EST31_RS02435 | -
11-methyl-3-hydroxy-dodecanoyl-ACP hydro-lyase | 11-methyl-3-hydroxy-dodecanoyl-ACP -> 11-methyl-trans-dodec-2-enoyl-ACP + H2O | cytosol | 4.2.1.59 | - | -
11-methyl-trans-dodec-2-enoyl-ACPNAD+ oxidoreductase (A-specific) | 11-methyl-trans-dodec-2-enoyl-ACP + H+ + NADH -> 11-methyl-dodecanoyl-ACP + NAD+ | cytosol | 1.3.1.9 | TIA1EST31_RS03585 | -
11-methyl-dodecanoyl-ACPmalonyl-[acyl-carrier-protein] C-acyltransferase (decarboxylating) | 11-methyl-dodecanoyl-ACP + H+ + Malonyl-[acyl-carrier protein] -> 13-methyl-3-oxo-tetra-decanoyl-ACP + acyl carrier protein + CO2 | cytosol | 2.3.1.41 | TIA1EST31_RS06275 and TIA1EST31_RS06285 | -
13-methyl-3-oxo-tetra-decanoyl-ACPNADP+ oxidoreductase | 13-methyl-3-oxo-tetra-decanoyl-ACP + H+ + NADPH <-> 13-methyl-3-hydroxy-tetra-decanoyl-ACP + NADP+ | cytosol | 1.1.1.100 | TIA1EST31_RS02435 or TIA1EST31_RS10135 or TIA1EST31_RS03580 | -
13-methyl-3-hydroxy-tetra-decanoyl-ACP hydro-lyase | 13-methyl-3-hydroxy-tetra-decanoyl-ACP -> 13-methyl-trans-tetra-dec-2-enoyl-ACP + H2O | cytosol | 4.2.1.59 | - | -
13-methyl-trans-tetra-dec-2-enoyl-ACPNAD+ oxidoreductase (A-specific) | 13-methyl-trans-tetra-dec-2-enoyl-ACP + H+ + NADH -> 13-methyl-tetra-decanoyl-ACP + NAD+ | cytosol | 1.3.1.9 | TIA1EST31_RS03585 | -
13-methyl-tetra-decanoyl-ACPmalonyl-[acyl-carrier-protein] C-acyltransferase (decarboxylating) | 13-methyl-tetra-decanoyl-ACP + H+ + Malonyl-[acyl-carrier protein] -> 15-methyl-3-oxo-hexa-decanoyl-ACP + acyl carrier protein + CO2 | cytosol | 2.3.1.41 | TIA1EST31_RS06275 and TIA1EST31_RS06285 | -
15-methyl-3-oxo-hexa-decanoyl-ACPNADP+ oxidoreductase | 15-methyl-3-oxo-hexa-decanoyl-ACP + H+ + NADPH <-> 15-methyl-3-hydroxy-hexa-decanoyl-ACP + NADP+ | cytosol | 1.1.1.100 | TIA1EST31_RS02435 or TIA1EST31_RS03580 or TIA1EST31_RS10135 | -
15-methyl-3-hydroxy-hexa-decanoyl-ACP hydro-lyase | 15-methyl-3-hydroxy-hexa-decanoyl-ACP -> 15-methyl-trans-hexa-dec-2-enoyl-ACP + H2O | cytosol | 4.2.1.59 | - | -
15-methyl-trans-hexa-dec-2-enoyl-ACPNAD+ oxidoreductase (A-specific) | 15-methyl-trans-hexa-dec-2-enoyl-ACP + H+ + NADH -> 15-methyl-hexa-decanoyl-ACP + NAD+ | cytosol | 1.3.1.9 | TIA1EST31_RS03585 | -
4-methyl-3-oxo-hexanoyl-ACPmalonyl-[acyl-carrier-protein] C-acyltransferase (decarboxylating) | 2-methylbutanoyl-ACP,2-methylbutyryl-ACP + H+ + Malonyl-[acyl-carrier protein] -> 4-methyl-3-oxo-hexanoyl-ACP + acyl carrier protein + CO2 | cytosol | 2.3.1.41 | TIA1EST31_RS06275 and TIA1EST31_RS06285 | -
4-methyl-3-oxo-hexanoyl-ACPNADP+ oxidoreductase | 4-methyl-3-oxo-hexanoyl-ACP + H+ + NADPH <-> 4-methyl-3-hydroxy-hexanoyl-ACP + NADP+ | cytosol | 1.1.1.100 | TIA1EST31_RS02435 or TIA1EST31_RS10135 or TIA1EST31_RS03580 | -
4-methyl-3-hydroxy-hexanoyl-ACP hydro-lyase | 4-methyl-3-hydroxy-hexanoyl-ACP -> 4-methyl-trans-hex-2-enoyl-ACP + H2O | cytosol | 4.2.1.59 | - | -
4-methyl-trans-hex-2-enoyl-ACPNAD+ oxidoreductase (A-specific) | 4-methyl-trans-hex-2-enoyl-ACP + H+ + NADH -> 4-methyl-hexanoyl-ACP + NAD+ | cytosol | 1.3.1.9 | TIA1EST31_RS03585 | -
4-methyl-hexanoyl-ACPmalonyl-[acyl-carrier-protein] C-acyltransferase (decarboxylating) | 4-methyl-hexanoyl-ACP + H+ + Malonyl-[acyl-carrier protein] -> 6-methyl-3-oxo-octanoyl-ACP + acyl carrier protein + CO2 | cytosol | 2.3.1.41 | TIA1EST31_RS06285 and TIA1EST31_RS06275 | -
6-methyl-3-oxo-octanoyl-ACPNADP+ oxidoreductase | 6-methyl-3-oxo-octanoyl-ACP + H+ + NADPH <-> 6-methyl-3-hydroxy-octanoyl-ACP + NADP+ | cytosol | 1.1.1.100 | TIA1EST31_RS02435 or TIA1EST31_RS03580 or TIA1EST31_RS10135 | -
6-methyl-3-hydroxy-octanoyl-ACP hydro-lyase | 6-methyl-3-hydroxy-octanoyl-ACP -> 6-methyl-trans-oct-2-enoyl-ACP + H2O | cytosol | 4.2.1.59 | - | -
6-methyl-trans-oct-2-enoyl-ACPNAD+ oxidoreductase (A-specific) | 6-methyl-trans-oct-2-enoyl-ACP + H+ + NADH -> 6-methyl-octanoyl-ACP + NAD+ | cytosol | 1.3.1.9 | TIA1EST31_RS03585 | -
6-methyl-octanoyl-ACPmalonyl-[acyl-carrier-protein] C-acyltransferase (decarboxylating) | 6-methyl-octanoyl-ACP + H+ + Malonyl-[acyl-carrier protein] -> 8-methyl-3-oxo-decanoyl-ACP + acyl carrier protein + CO2 | cytosol | 2.3.1.41 | TIA1EST31_RS06285 and TIA1EST31_RS06275 | -
8-methyl-3-oxo-decanoyl-ACPNADP+ oxidoreductase | 8-methyl-3-oxo-decanoyl-ACP + H+ + NADPH <-> 8-methyl-3-hydroxy-decanoyl-ACP + NADP+ | cytosol | 1.1.1.100 | TIA1EST31_RS02435 or TIA1EST31_RS10135 or TIA1EST31_RS03580 | -
8-methyl-3-hydroxy-decanoyl-ACP hydro-lyase | 8-methyl-3-hydroxy-decanoyl-ACP -> 8-methyl-trans-dec-2-enoyl-ACP + H2O | cytosol | 4.2.1.59 | - | -
8-methyl-trans-dec-2-enoyl-ACPNAD+ oxidoreductase (A-specific) | 8-methyl-trans-dec-2-enoyl-ACP + H+ + NADH -> 8-methyl-decanoyl-ACP + NAD+ | cytosol | 1.3.1.9 | TIA1EST31_RS03585 | -
8-methyl-decanoyl-ACPmalonyl-[acyl-carrier-protein] C-acyltransferase (decarboxylating) | 8-methyl-decanoyl-ACP + H+ + Malonyl-[acyl-carrier protein] -> 10-methyl-3-oxo-dodecanoyl-ACP + acyl carrier protein + CO2 | cytosol | 2.3.1.41 | TIA1EST31_RS06285 and TIA1EST31_RS06275 | -
10-methyl-3-oxo-dodecanoyl-ACPNADP+ oxidoreductase | 10-methyl-3-oxo-dodecanoyl-ACP + H+ + NADPH <-> 10-methyl-3-hydroxy-dodecanoyl-ACP + NADP+ | cytosol | 1.1.1.100 | TIA1EST31_RS02435 or TIA1EST31_RS03580 or TIA1EST31_RS10135 | -
10-methyl-3-hydroxy-dodecanoyl-ACP hydro-lyase | 10-methyl-3-hydroxy-dodecanoyl-ACP -> 10-methyl-trans-dodec-2-enoyl-ACP + H2O | cytosol | 4.2.1.59 | - | -
10-methyl-trans-dodec-2-enoyl-ACPNAD+ oxidoreductase (A-specific) | 10-methyl-trans-dodec-2-enoyl-ACP + H+ + NADH -> 10-methyl-dodecanoyl-ACP + NAD+ | cytosol | 1.3.1.9 | TIA1EST31_RS03585 | -
10-methyl-dodecanoyl-ACPmalonyl-[acyl-carrier-protein] C-acyltransferase (decarboxylating) | 10-methyl-dodecanoyl-ACP + H+ + Malonyl-[acyl-carrier protein] -> 12-methyl-3-oxo-tetra-decanoyl-ACP + acyl carrier protein + CO2 | cytosol | 2.3.1.41 | TIA1EST31_RS06285 and TIA1EST31_RS06275 | -
12-methyl-3-oxo-tetra-decanoyl-ACPNADP+ oxidoreductase | 12-methyl-3-oxo-tetra-decanoyl-ACP + H+ + NADPH <-> 12-methyl-3-hydroxy-tetra-decanoyl-ACP + NADP+ | cytosol | 1.1.1.100 | TIA1EST31_RS03580 or TIA1EST31_RS10135 or TIA1EST31_RS02435 | -
12-methyl-3-hydroxy-tetra-decanoyl-ACP hydro-lyase | 12-methyl-3-hydroxy-tetra-decanoyl-ACP -> 12-methyl-trans-tetra-dec-2-enoyl-ACP + H2O | cytosol | 4.2.1.59 | - | -
12-methyl-trans-tetra-dec-2-enoyl-ACPNAD+ oxidoreductase (A-specific) | 12-methyl-trans-tetra-dec-2-enoyl-ACP + H+ + NADH -> 12-methyl-tetra-decanoyl-ACP + NAD+ | cytosol | 1.3.1.9 | TIA1EST31_RS03585 | -
12-methyl-tetra-decanoyl-ACPmalonyl-[acyl-carrier-protein] C-acyltransferase (decarboxylating) | 12-methyl-tetra-decanoyl-ACP + H+ + Malonyl-[acyl-carrier protein] -> 14-methyl-3-oxo-hexa-decanoyl-ACP + acyl carrier protein + CO2 | cytosol | 2.3.1.41 | TIA1EST31_RS06275 and TIA1EST31_RS06285 | -
14-methyl-3-oxo-hexa-decanoyl-ACPNADP+ oxidoreductase | 14-methyl-3-oxo-hexa-decanoyl-ACP + H+ + NADPH <-> 14-methyl-3-hydroxy-hexa-decanoyl-ACP + NADP+ | cytosol | 1.1.1.100 | TIA1EST31_RS10135 or TIA1EST31_RS03580 or TIA1EST31_RS02435 | -
14-methyl-3-hydroxy-hexa-decanoyl-ACP hydro-lyase | 14-methyl-3-hydroxy-hexa-decanoyl-ACP -> 14-methyl-trans-hexa-dec-2-enoyl-ACP + H2O | cytosol | 4.2.1.59 | - | -
14-methyl-trans-hexa-dec-2-enoyl-ACPNAD+ oxidoreductase (A-specific) | 14-methyl-trans-hexa-dec-2-enoyl-ACP + H+ + NADH -> 14-methyl-hexa-decanoyl-ACP + NAD+ | cytosol | 1.3.1.9 | TIA1EST31_RS03585 | -
10-methyl-trans-undec-2-enoyl-ACPNAD+ oxidoreductase (A-specific) | 10-methyl-trans-undec-2-enoyl-ACP + H+ + NADH -> 10-methyl-undecanoyl-ACP + NAD+ | cytosol | 1.3.1.9 | TIA1EST31_RS03585 | -
10-methyl-undecanoyl-ACPmalonyl-[acyl-carrier-protein] C-acyltransferase (decarboxylating) | 10-methyl-undecanoyl-ACP + H+ + Malonyl-[acyl-carrier protein] -> 12-methyl-3-oxo-tridecanoyl-ACP + acyl carrier protein + CO2 | cytosol | 2.3.1.41 | TIA1EST31_RS06285 and TIA1EST31_RS06275 | -
12-methyl-3-oxo-tridecanoyl-ACPNADP+ oxidoreductase | 12-methyl-3-oxo-tridecanoyl-ACP + H+ + NADPH <-> 12-methyl-3-hydroxy-tridecanoyl-ACP + NADP+ | cytosol | 1.1.1.100 | TIA1EST31_RS02435 or TIA1EST31_RS03580 or TIA1EST31_RS10135 | -
12-methyl-trans-tridec-2-enoyl-ACPNAD+ oxidoreductase (A-specific) | 12-methyl-trans-tridec-2-enoyl-ACP + H+ + NADH -> 12-methyl-tridecanoyl-ACP + NAD+ | cytosol | 1.3.1.9 | TIA1EST31_RS03585 | -
12-methyl-tridecanoyl-ACPmalonyl-[acyl-carrier-protein] C-acyltransferase (decarboxylating) | 12-methyl-tridecanoyl-ACP + H+ + Malonyl-[acyl-carrier protein] -> 14-methyl-3-oxo-pentadecanoyl-ACP + acyl carrier protein + CO2 | cytosol | 2.3.1.41 | TIA1EST31_RS06275 and TIA1EST31_RS06285 | -
14-methyl-3-oxo-pentadecanoyl-ACPNADP+ oxidoreductase | 14-methyl-3-oxo-pentadecanoyl-ACP + H+ + NADPH <-> 14-methyl-3-hydroxy-pentadecanoyl-ACP + NADP+ | cytosol | 1.1.1.100 | TIA1EST31_RS02435 or TIA1EST31_RS10135 or TIA1EST31_RS03580 | -
14-methyl-trans-pentadec-2-enoyl-ACPNAD+ oxidoreductase (A-specific) | 14-methyl-trans-pentadec-2-enoyl-ACP + H+ + NADH -> 14-methyl-pentadecanoyl-ACP + NAD+ | cytosol | 1.3.1.9 | TIA1EST31_RS03585 | -
4-methyl-trans-pent-2-enoyl-ACPNAD+ oxidoreductase (A-specific) | 4-methyl-trans-pent-2-enoyl-ACP + H+ + NADH -> 4-methyl-pentanoyl-ACP + NAD+ | cytosol | 1.3.1.9 | TIA1EST31_RS03585 | -
4-methyl-pentanoyl-ACPmalonyl-[acyl-carrier-protein] C-acyltransferase (decarboxylating) | 4-methyl-pentanoyl-ACP + H+ + Malonyl-[acyl-carrier protein] -> 6-methyl-3-oxo-heptanoyl-ACP + acyl carrier protein + CO2 | cytosol | 2.3.1.41 | TIA1EST31_RS06285 and TIA1EST31_RS06275 | -
6-methyl-3-oxo-heptanoyl-ACPNADP+ oxidoreductase | 6-methyl-3-oxo-heptanoyl-ACP + H+ + NADPH <-> 6-methyl-3-hydroxy-heptanoyl-ACP + NADP+ | cytosol | 1.1.1.100 | TIA1EST31_RS10135 or TIA1EST31_RS03580 or TIA1EST31_RS02435 | -
6-methyl-trans-hept-2-enoyl-ACPNAD+ oxidoreductase (A-specific) | 6-methyl-trans-hept-2-enoyl-ACP + H+ + NADH -> 6-methyl-heptanoyl-ACP + NAD+ | cytosol | 1.3.1.9 | TIA1EST31_RS03585 | -
6-methyl-heptanoyl-ACPmalonyl-[acyl-carrier-protein] C-acyltransferase (decarboxylating) | 6-methyl-heptanoyl-ACP + H+ + Malonyl-[acyl-carrier protein] -> 8-methyl-3-oxo-nonanoyl-ACP + acyl carrier protein + CO2 | cytosol | 2.3.1.41 | TIA1EST31_RS06285 and TIA1EST31_RS06275 | -
8-methyl-3-oxo-nonanoyl-ACPNADP+ oxidoreductase | 8-methyl-3-oxo-nonanoyl-ACP + H+ + NADPH <-> 8-methyl-3-hydroxy-nonanoyl-ACP + NADP+ | cytosol | 1.1.1.100 | TIA1EST31_RS02435 or TIA1EST31_RS03580 or TIA1EST31_RS10135 | -
8-methyl-trans-non-2-enoyl-ACPNAD+ oxidoreductase (A-specific) | 8-methyl-trans-non-2-enoyl-ACP + H+ + NADH -> 8-methyl-nonanoyl-ACP + NAD+ | cytosol | 1.3.1.9 | TIA1EST31_RS03585 | -
8-methyl-nonanoyl-ACPmalonyl-[acyl-carrier-protein] C-acyltransferase (decarboxylating) | 8-methyl-nonanoyl-ACP + H+ + Malonyl-[acyl-carrier protein] -> 10-methyl-3-oxo-undecanoyl-ACP + acyl carrier protein + CO2 | cytosol | 2.3.1.41 | TIA1EST31_RS06275 and TIA1EST31_RS06285 | -
10-methyl-3-oxo-undecanoyl-ACPNADP+ oxidoreductase | 10-methyl-3-oxo-undecanoyl-ACP + H+ + NADPH <-> 10-methyl-3-hydroxy-undecanoyl-ACP + NADP+ | cytosol | 1.1.1.100 | TIA1EST31_RS02435 or TIA1EST31_RS03580 or TIA1EST31_RS10135 | -
3-hydroxyacyl-CoA dehydratase (3-hydroxybutanoyl-CoA) | (S)-3-hydroxybutanoyl-CoA(4-) <-> crotonoyl-CoA(4-) + H2O | cytosol | 4.2.1.17 | WP_002515985.1 | -
3-hydroxyacyl-CoA dehydratase (3-hydroxyisobutyryl-CoA) | 2-Methylprop-2-enoyl-CoA + H2O -> (S)-3-Hydroxyisobutyryl-CoA | cytosol | 4.2.1.17 | WP_002515985.1 | -
3-hydroxyacyl-CoA dehydratase (3-hydroxyoctanoyl-CoA) | (S)-3-Hydroxyoctanoyl-CoA <-> H2O + trans-Oct-2-enoyl-CoA | cytosol | 4.2.1.17 | WP_002515985.1 | -
3-hydroxyacyl-CoA dehydratase (3-hydroxydecanoyl-CoA) | (S)-3-Hydroxydecanoyl-CoA <-> trans-Dec-2-enoyl-CoA + H2O | cytosol | 4.2.1.17 | WP_002515985.1 | -
3-hydroxyacyl-CoA dehydratase (3-hydroxydodecanoyl-CoA) | (S)-3-Hydroxydodecanoyl-CoA <-> trans-Dodec-2-enoyl-CoA + H2O | cytosol | 4.2.1.17 | WP_002515985.1 | -
3-hydroxyacyl-CoA dehydratase (3-hydroxytetradecanoyl-CoA) | (S)-3-Hydroxytetradecanoyl-CoA <-> H2O + trans-Tetradec-2-enoyl-CoA | cytosol | 4.2.1.17 | WP_002515985.1 | -
3-hydroxyacyl-CoA dehydratase (3-hydroxyhexadecanoyl-CoA) | (S)-3-Hydroxyhexadecanoyl-CoA <-> H2O + trans-Hexadec-2-enoyl-CoA | cytosol | 4.2.1.17 | WP_002515985.1 | -
2-Methylprop-2-enoyl-CoA (2-Methylbut-2-enoyl-CoA) | 2-methylcrotonoyl-CoA(4-) + H2O <-> (2S,3S)-3-hydroxy-2-methylbutanoyl-CoA(4-) | cytosol | 4.2.1.17 | WP_002515985.1 | -
Fatty-Acid- Coenzyme A Ligase (Tetradecanoate) | ATP + CoA + tetradecanoate (n-C14:0) -> AMP + Diphosphate + Tetradecanoyl-CoA (n-C14:0CoA) | cytosol | 6.2.1.3 | TIA1EST31_RS03280 or TIA1EST31_RS00515 or TIA1EST31_RS02840 | -
C160 Fatty Acid Activation | ATP + CoA + Hexadecanoate (n-C16:0) -> AMP + Palmitoyl-CoA (n-C16:0CoA) + Diphosphate | cytosol | 6.2.1.3 | TIA1EST31_RS02840 or TIA1EST31_RS00515 or TIA1EST31_RS03280 | -
Fatty-Acid- Coenzyme A Ligase (Hexadecenoate) | ATP + CoA + Hexadecenoate (n-C16:1) <-> AMP + Hexadecenoyl-CoA (n-C16:1CoA) + Diphosphate | cytosol | - | TIA1EST31_RS02840 or TIA1EST31_RS00515 or TIA1EST31_RS03280 | -
C180 Fatty Acid Activation | ATP + CoA + octadecanoate (n-C18:0) -> AMP + Diphosphate + Stearoyl-CoA (n-C18:0CoA) | cytosol | 6.2.1.3 | TIA1EST31_RS02840 or TIA1EST31_RS00515 or TIA1EST31_RS03280 | -
C181 Fatty Acid Activation | ATP + CoA + octadecenoate (n-C18:1) -> AMP + Octadecenoyl-CoA (n-C18:1CoA) + Diphosphate | cytosol | 6.2.1.3 | TIA1EST31_RS00515 or TIA1EST31_RS02840 or TIA1EST31_RS03280 | -
fatty-acid--CoA ligase (ANTEISO15) | ATP + CoA + Fatty acid (Anteiso-C15:0) <-> fa4coa,Anteiso-C15:0 CoA Anteisopentadecanoyl-CoA + AMP + Diphosphate | cytosol | 6.2.1.3 | TIA1EST31_RS03280 or TIA1EST31_RS02840 or TIA1EST31_RS00515 | -
fatty-acid--CoA ligase (ANTEISO17) | ATP + CoA + Fatty acid (Anteiso-C17:0) <-> fa12coa,Anteiso-C17:0 CoA Anteisoheptadecanoyl-CoA + AMP + Diphosphate | cytosol | 6.2.1.3 | TIA1EST31_RS00515 or TIA1EST31_RS02840 or TIA1EST31_RS03280 | -
fatty-acid--CoA ligase (ISO14) | ATP + CoA + Fatty acid (Iso-C14:0) <-> AMP + fa1coa,Iso-C14:0 CoA Isotetradecanoyl-CoA + Diphosphate | cytosol | 6.2.1.3 | TIA1EST31_RS03280 or TIA1EST31_RS00515 or TIA1EST31_RS02840 | -
fatty-acid--CoA ligase (ISO15) | ATP + CoA + Fatty acid (Iso-C15:0) <-> AMP + fa3coa,Iso-C15:0 CoA Isopentadecanoyl-CoA + Diphosphate | cytosol | 6.2.1.3 | TIA1EST31_RS02840 or TIA1EST31_RS00515 or TIA1EST31_RS03280 | -
fatty-acid--CoA ligase (ISO16) | ATP + CoA + Fatty acid (iso-C16:0) <-> AMP + fa6coa,Iso-C16:0 CoA Isohexadecanoyl-CoA + Diphosphate | cytosol | 6.2.1.3 | TIA1EST31_RS03280 or TIA1EST31_RS02840 or TIA1EST31_RS00515 | -
fatty-acid--CoA ligase (ISO17) | ATP + CoA + Fatty acid (Iso-C17:0) <-> AMP + fa11coa, Iso-C17:0 CoA Isoheptadecanoyl-CoA + Diphosphate | cytosol | 6.2.1.3 | TIA1EST31_RS03280 or TIA1EST31_RS02840 or TIA1EST31_RS00515 | -
beta-ketoacyl-ACP synthase | Acetyl-ACP + H+ + Malonyl-[acyl-carrier protein] -> acyl carrier protein + Acetoacetyl-ACP + CO2 | cytosol | 2.3.1.41 | TIA1EST31_RS06285 and TIA1EST31_RS06275 | -
3-oxoacyl-[acyl-carrier-protein] reductase (n-C4:0) | Acetoacetyl-ACP + H+ + NADPH <-> (3R)-3-Hydroxyacyl-[acyl-carrier protein] + NADP+ | cytosol | 1.1.1.100 | TIA1EST31_RS03580 or TIA1EST31_RS10135 or TIA1EST31_RS02435 | -
3-hydroxyacyl-[acyl-carrier-protein] dehydratase (n-C4:0) | (3R)-3-Hydroxyacyl-[acyl-carrier protein] -> But-2-enoyl-[acyl-carrier protein] + H2O | cytosol | 4.2.1.59 | - | -
enoyl-[acyl-carrier-protein] reductase (NADH) (n-C4:0) | But-2-enoyl-[acyl-carrier protein] + H+ + NADH -> Butyryl-ACP (n-C4:0ACP) + NAD+ | cytosol | 1.3.1.9 | TIA1EST31_RS03585 | -
3-oxoacyl-[acyl-carrier-protein] synthase (n-C6:0) | Butyryl-ACP (n-C4:0ACP) + H+ + Malonyl-[acyl-carrier protein] -> 3-Oxohexanoyl-[acyl-carrier protein] + acyl carrier protein + CO2 | cytosol | 2.3.1.41 | TIA1EST31_RS06285 and TIA1EST31_RS06275 | -
3-oxoacyl-[acyl-carrier-protein] reductase (n-C6:0) | 3-Oxohexanoyl-[acyl-carrier protein] + H+ + NADPH <-> (R)-3-Hydroxyhexanoyl-[acyl-carrier protein] + NADP+ | cytosol | 1.1.1.100 | TIA1EST31_RS02435 or TIA1EST31_RS03580 or TIA1EST31_RS10135 | -
3-hydroxyacyl-[acyl-carrier-protein] dehydratase (n-C6:0) | (R)-3-Hydroxyhexanoyl-[acyl-carrier protein] -> H2O + trans-Hex-2-enoyl-[acyl-carrier protein] | cytosol | 4.2.1.59 | - | -
enoyl-[acyl-carrier-protein] reductase (NADH) (n-C6:0) | H+ + NADH + trans-Hex-2-enoyl-[acyl-carrier protein] -> Hexanoyl-ACP (n-C6:0ACP) + NAD+ | cytosol | 1.3.1.9 | TIA1EST31_RS03585 | -
3-oxoacyl-[acyl-carrier-protein] synthase (n-C8:0) | H+ + Hexanoyl-ACP (n-C6:0ACP) + Malonyl-[acyl-carrier protein] -> 3-Oxooctanoyl-[acyl-carrier protein] + acyl carrier protein + CO2 | cytosol | 2.3.1.41 | TIA1EST31_RS06285 and TIA1EST31_RS06275 | -
3-oxoacyl-[acyl-carrier-protein] reductase (n-C8:0) | 3-Oxooctanoyl-[acyl-carrier protein] + H+ + NADPH <-> (R)-3-Hydroxyoctanoyl-[acyl-carrier protein] + NADP+ | cytosol | 1.1.1.100 | TIA1EST31_RS03580 or TIA1EST31_RS10135 or TIA1EST31_RS02435 | -
3-hydroxyacyl-[acyl-carrier-protein] dehydratase (n-C8:0) | (R)-3-Hydroxyoctanoyl-[acyl-carrier protein] -> H2O + trans-Oct-2-enoyl-[acyl-carrier protein] | cytosol | 4.2.1.59 | - | -
enoyl-[acyl-carrier-protein] reductase (NADH) (n-C8:0) | H+ + NADH + trans-Oct-2-enoyl-[acyl-carrier protein] -> NAD+ + Octanoyl-ACP (n-C8:0ACP) | cytosol | 1.3.1.9 | TIA1EST31_RS03585 | -
3-oxoacyl-[acyl-carrier-protein] synthase (n-C10:0) | H+ + Malonyl-[acyl-carrier protein] + Octanoyl-ACP (n-C8:0ACP) -> 3-Oxodecanoyl-[acyl-carrier protein] + acyl carrier protein + CO2 | cytosol | 2.3.1.41 | TIA1EST31_RS06285 and TIA1EST31_RS06275 | -
3-oxoacyl-[acyl-carrier-protein] reductase (n-C10:0) | 3-Oxodecanoyl-[acyl-carrier protein] + H+ + NADPH <-> (R)-3-Hydroxydecanoyl-[acyl-carrier protein] + NADP+ | cytosol | 1.1.1.100 | TIA1EST31_RS10135 or TIA1EST31_RS03580 or TIA1EST31_RS02435 | -
3-hydroxyacyl-[acyl-carrier-protein] dehydratase (n-C10:0) | (R)-3-Hydroxydecanoyl-[acyl-carrier protein] -> H2O + trans-Dec-2-enoyl-[acyl-carrier protein] | cytosol | 4.2.1.59 | - | -
enoyl-[acyl-carrier-protein] reductase (NADH) (n-C10:0) | H+ + NADH + trans-Dec-2-enoyl-[acyl-carrier protein] -> Decanoyl-ACP (n-C10:0ACP) + NAD+ | cytosol | 1.3.1.9 | TIA1EST31_RS03585 | -
3-oxoacyl-[acyl-carrier-protein] synthase (n-C12:0) | Decanoyl-ACP (n-C10:0ACP) + H+ + Malonyl-[acyl-carrier protein] -> 3-Oxododecanoyl-[acyl-carrier protein] + acyl carrier protein + CO2 | cytosol | 2.3.1.41 | TIA1EST31_RS06275 and TIA1EST31_RS06285 | -
3-oxoacyl-[acyl-carrier-protein] reductase (n-C12:0) | 3-Oxododecanoyl-[acyl-carrier protein] + H+ + NADPH <-> (R)-3-Hydroxydodecanoyl-[acyl-carrier protein] + NADP+ | cytosol | 1.1.1.100 | TIA1EST31_RS02435 or TIA1EST31_RS10135 or TIA1EST31_RS03580 | -
3-hydroxyacyl-[acyl-carrier-protein] dehydratase (n-C12:0) | (R)-3-Hydroxydodecanoyl-[acyl-carrier protein] -> H2O + trans-Dodec-2-enoyl-[acyl-carrier protein] | cytosol | 4.2.1.59 | - | -
enoyl-[acyl-carrier-protein] reductase (NADH) (n-C12:0) | H+ + NADH + trans-Dodec-2-enoyl-[acyl-carrier protein] -> Dodecanoyl-ACP (n-C12:0ACP) + NAD+ | cytosol | 1.3.1.9 | TIA1EST31_RS03585 | -
3-oxoacyl-[acyl-carrier-protein] synthase (n-C14:0) | Dodecanoyl-ACP (n-C12:0ACP) + H+ + Malonyl-[acyl-carrier protein] -> 3-Oxotetradecanoyl-[acyl-carrier protein] + acyl carrier protein + CO2 | cytosol | 2.3.1.41 | TIA1EST31_RS06285 and TIA1EST31_RS06275 | -
3-oxoacyl-[acyl-carrier-protein] reductase (n-C14:0) | 3-Oxotetradecanoyl-[acyl-carrier protein] + H+ + NADPH <-> (R)-3-Hydroxytetradecanoyl-[acyl-carrier protein] + NADP+ | cytosol | 1.1.1.100 | TIA1EST31_RS02435 or TIA1EST31_RS03580 or TIA1EST31_RS10135 | -
3-hydroxyacyl-[acyl-carrier-protein] dehydratase (n-C14:0) | (R)-3-Hydroxytetradecanoyl-[acyl-carrier protein] -> H2O + trans-Tetradec-2-enoyl-[acyl-carrier protein] | cytosol | 4.2.1.59 | - | -
enoyl-[acyl-carrier-protein] reductase (NADH) (n-C14:0) | H+ + NADH + trans-Tetradec-2-enoyl-[acyl-carrier protein] -> Myristoyl-ACP (n-C14:0ACP) + NAD+ | cytosol | 1.3.1.9 | TIA1EST31_RS03585 | -
3-oxoacyl-[acyl-carrier-protein] synthase (n-C16:0) | H+ + Malonyl-[acyl-carrier protein] + Myristoyl-ACP (n-C14:0ACP) -> 3-Oxohexadecanoyl-[acyl-carrier protein] + acyl carrier protein + CO2 | cytosol | 2.3.1.41 | TIA1EST31_RS06275 and TIA1EST31_RS06285 | -
3-oxoacyl-[acyl-carrier-protein] reductase (n-C16:0) | 3-Oxohexadecanoyl-[acyl-carrier protein] + H+ + NADPH <-> R-3-hydroxypalmitoyl-[acyl-carrier protein] + NADP+ | cytosol | 1.1.1.100 | TIA1EST31_RS03580 or TIA1EST31_RS10135 or TIA1EST31_RS02435 | -
3-hydroxyacyl-[acyl-carrier-protein] dehydratase (n-C16:0) | R-3-hydroxypalmitoyl-[acyl-carrier protein] -> H2O + trans-Hexadec-2-enoyl-[acyl-carrier protein] | cytosol | 4.2.1.59 | - | -
enoyl-[acyl-carrier-protein] reductase (NADH) (n-C16:0) | H+ + NADH + trans-Hexadec-2-enoyl-[acyl-carrier protein] -> NAD+ + Palmitoyl-ACP (n-C16:0ACP) | cytosol | 1.3.1.9 | TIA1EST31_RS03585 | -
3-oxoacyl-[acyl-carrier-protein] synthase (n-C18:0) | H+ + Malonyl-[acyl-carrier protein] + Palmitoyl-ACP (n-C16:0ACP) -> 3-Oxooctadecanoyl-[acyl-carrier protein] + acyl carrier protein + CO2 | cytosol | 2.3.1.41 | TIA1EST31_RS06285 and TIA1EST31_RS06275 | -
3-oxoacyl-[acyl-carrier-protein] reductase (n-C18:0) | 3-Oxooctadecanoyl-[acyl-carrier protein] + H+ + NADPH <-> (R)-3-Hydroxyoctadecanoyl-[acyl-carrier protein] + NADP+ | cytosol | 1.1.1.100 | TIA1EST31_RS03580 or TIA1EST31_RS10135 or TIA1EST31_RS02435 | -
3-hydroxyacyl-[acyl-carrier-protein] dehydratase (n-C18:0) | (R)-3-Hydroxyoctadecanoyl-[acyl-carrier protein] -> H2O + trans-octadec-2-enoyl-[acyl-carrier protein] | cytosol | 4.2.1.59 | - | -
enoyl-[acyl-carrier-protein] reductase (NADH) (n-C18:0) | H+ + NADH + trans-octadec-2-enoyl-[acyl-carrier protein] -> NAD+ + Octadecanoyl-ACP (n-C18:0ACP) | cytosol | 1.3.1.9 | TIA1EST31_RS03585 | -